Pathway: Nitrogen cycle - Leptolyngbya sp. 7M
KEGG pathway lept01310
Organism: Leptolyngbya sp. 7M (Prokaryotes > Bacteria > Cyanobacteriota > Leptolyngbya)
Projected from a reference pathway through KEGG orthologs, so not all of it need apply to this organism.
Only part of this genome's gene assignments is listed here.
Class: Pathway map

## Reactions
  Nitrite => Ammonia. Ammonia + 2 H2O + 6 Ferricytochrome c <=> Nitrite + 6 Ferrocytochrome c + 6 H+ (R05712, EC 1.7.2.2). Catalysed by nitrite reductase (cytochrome c-552): JVX88_06705; cytochrome c nitrite reductase small subunit: nrfH (JVX88_06700).
